One subsystem of (Ecoli_split_inter)-(basic)-(all)-(3.0) (bgoli/cbmpy-dev), a genome-scale metabolic model of an organism or community that the file does not name: 7 reactions.
The model file names no subsystems; reactions are grouped by the subsystem or pathway that their identifiers have in BiGG, VMH, KEGG or MetaCyc, so a group may be only a fragment of its pathway.

reaction | equation | compartment | EC | gene rule | PMID
Isocitrate lyase | Isocitrate -> Succinate + Glyoxylate | cytosol | 4.1.3.1 | - | -
malate synthase | Acetyl-CoA + H2O + Glyoxylate -> L-Malate + Coenzyme A + H+ | cytosol | 2.3.3.9 | - | -
malic enzyme (NAD) | L-Malate + Nicotinamide adenine dinucleotide -> Pyruvate + Nicotinamide adenine dinucleotide - reduced + CO2 | cytosol | 1.1.1.38, 1.1.1.39 | - | -
malic enzyme (NADP) | L-Malate + Nicotinamide adenine dinucleotide phosphate -> Pyruvate + Nicotinamide adenine dinucleotide phosphate - reduced + CO2 | cytosol | 1.1.1.40 | - | -
inorganic diphosphatase | H2O + Diphosphate -> H+ + 2 Phosphate | cytosol | 3.6.1.1 | - | -
phosphoenolpyruvate carboxylase | CO2 + H2O + Phosphoenolpyruvate -> Phosphate + H+ + Oxaloacetate | cytosol | 4.1.1.31 | - | -
phosphoenolpyruvate carboxykinase | ATP + Oxaloacetate -> ADP + Phosphoenolpyruvate + CO2 | cytosol | 4.1.1.49 | - | -

Subsystem: Anaplerotic Reactions